One subsystem of 568703.30 (emmamglass/ProbioticsAndWomensHealth), a genome-scale metabolic model of Lacticaseibacillus rhamnosus GG: 4 reactions and 1 gene.
The model file names no subsystems; reactions are grouped by the subsystem or pathway that their identifiers have in BiGG, VMH, KEGG or MetaCyc, so a group may be only a fragment of its pathway.
The model names genes by KEGG entries, such as och:CES85_1617. These are probably homologs, not this organism's own genes.

1. Glycochenodeoxycholate amidohydrolase, EC 3.5.1.24
   Glycochenodeoxycholate + H2O <-> Chenodiol + Glycine  (cytosol)
   Genes: och:CES85_1617

2. Glycocholate amidohydrolase, EC 3.5.1.24
   Glycocholate + H2O <-> Cholate + Glycine  (cytosol)
   Genes: och:CES85_1617

3. Taurocholate amidohydrolase, EC 3.5.1.24
   Taurocholate + H2O <-> Taurine + Cholate  (cytosol)
   Genes: och:CES85_1617

4. chenodeoxycholoyltaurine amidohydrolase, EC 3.5.1.24, 3.5.1.74
   Taurochenodeoxycholate + H2O <-> Taurine + Chenodiol  (cytosol)
   Genes: och:CES85_1617

Subsystem: Primary bile acid biosynthesis